Transport, mitochondria in an organism or community that the file does not name
Subsystem of CBE_2026 (Harry-Pollitt/cbe_draft_gem), a genome-scale metabolic model of an organism or community that the file does not name. It holds 2 reactions.
The model file names no subsystems; reactions are grouped by the subsystem or pathway that their identifiers have in BiGG, VMH, KEGG or MetaCyc, so a group may be only a fragment of its pathway.

Boundary reactions, extracellular space, leaves the system: Myo-Inositol; Sulfite.